Alanine, aspartate and glutamate metabolism in Corynebacterium jeikeium
Subsystem of 38289.55 (emmamglass/Bacterial_Pathogens_GENRE_Database), a genome-scale metabolic model of Corynebacterium jeikeium. It holds 17 reactions and 26 genes.
The model file names no subsystems; reactions are grouped by the subsystem or pathway that their identifiers have in BiGG, VMH, KEGG or MetaCyc, so a group may be only a fragment of its pathway.
The model names genes by KEGG entries, such as coa:DR71_514. These are probably homologs, not this organism's own genes.

reaction | equation | compartment | EC | gene rule | PMID
rxn32195_c: Succinate-Semialdehyde Dehydrogenase (Nad(P)+) | 4-Oxobutanoate + H2O + NADP <-> NADPH + Succinate + 2 H+ | cytosol | 1.2.1.16, 1.2.1.79 | coa:DR71_514 or coa:DR71_1552 | -
rxn31894_c: Succinate-semialdehyde dehydrogenase | H2O + NAD + 4-Oxobutanoate <-> NADH + Succinate + 2 H+ | cytosol | 1.2.1.16, 1.2.1.24 | coa:DR71_514 or coa:DR71_1552 | -
rxn24177_c: 2-Oxosuccinamate amidohydrolase | 2-Oxosuccinamate + H2O <-> NH3 + Oxaloacetate | cytosol | 3.5.1.-, 3.5.1.3 | hgn:E6W36_08880 or ccl:Clocl_1384 | -
rxn30355_c: 2-oxoglutarate-glutamate aminotransferase | L-Aspartate + 2-Oxoglutarate <-> L-Glutamate + Oxaloacetate | cytosol | 2.6.1.1 | pdl:Pyrde_0918 | -
rxn38029_c: ALT | 2-Oxoglutarate + L-Alanine <-> Pyruvate + L-Glutamate | cytosol | 2.6.1.2 | mip:AXH82_03550 or coa:DR71_904 | -
rxn32371_c: Glucosamine--Fructose-6-Phosphate Aminotransferase (Isomerizing) | D-fructose-6-phosphate + L-Glutamine <-> D-Glucosamine phosphate + L-Glutamate | cytosol | 2.6.1.16 | coa:DR71_1496 | -
rxn27889_c: GOGAT | NADP + 2 L-Glutamate <-> NADPH + 2-Oxoglutarate + L-Glutamine + H+ | cytosol | 1.4.1.13 | coa:DR71_1138 or coa:DR71_1139 or rter:IDM49_06890 or fpe:Ferpe_2010 | -
rxn27887_c: Glutamate Dehydrogenase 2 | H2O + NADP + L-Glutamate <-> NADPH + NH3 + 2-Oxoglutarate + H+ | cytosol | 1.4.1.3, 1.4.1.4 | coa:DR71_1138 or coa:DR71_1139 or rter:IDM49_06890 or fpe:Ferpe_2010 or coa:DR71_218 | -
rxn31885_c: 2-Oxoglutaramate amidohydrolase | 2-Oxoglutaramate + H2O <-> NH3 + 2-Oxoglutarate | cytosol | 3.5.1.-, 3.5.1.111, 3.5.1.3 | hgn:E6W36_08880 or ccl:Clocl_1384 | -
rxn30680_c: GLUN | H2O + L-Glutamine -> NH3 + L-Glutamate | cytosol | 3.5.1.2, 3.5.1.38, 6.3.5.4 | haxi:HAALTHF_04080n or coa:DR71_2169 or coa:DR71_451 or coa:DR71_2170 | -
rxn19836_c: Glutamate-Ammonia Ligase | ATP + NH3 + L-Glutamate -> ADP + Phosphate + L-Glutamine + H+ | cytosol | 6.3.1.2 | coa:DR71_346 or coa:DR71_344 or coa:DR71_362 | -
rxn38046_c: AS | H2O + ATP + L-Aspartate + L-Glutamine -> L-Asparagine + PPi + AMP + L-Glutamate + 2 H+ | cytosol | 6.3.5.4 | coa:DR71_327 | -
rxn30618_c: ASNN | H2O + L-Asparagine -> NH3 + L-Aspartate | cytosol | 3.5.1.1, 3.5.1.38 | coa:DR71_279 | -
rxn00347_c: L-Aspartate ammonia-lyase | L-Aspartate <-> NH3 + Fumarate | cytosol | 3.5.1.38, 4.3.1.1 | coa:DR71_57 | -
rxn27716_c: 2-(Nomega-L-arginino)succinate arginine-lyase (fumarate-forming) | L-Argininosuccinate <-> L-Arginine + Fumarate | cytosol | 4.3.2.1 | coa:DR71_162 | -
rxn27717_c: ARGSS | ATP + L-Aspartate + Citrulline -> PPi + AMP + 2 H+ + L-Argininosuccinate | cytosol | 6.3.4.5 | coa:DR71_163 | -
rxn32053_c: L-ASPARTATE-OXIDASE-RXN | H2O + O2 + L-Aspartate -> NH3 + H2O2 + Oxaloacetate | cytosol | 1.4.3.16, 1.4.3.2 | coa:DR71_246 | -

Genes: mip:AXH82_03550, coa:DR71_904, haxi:HAALTHF_04080n, coa:DR71_2169, coa:DR71_451, coa:DR71_2170, coa:DR71_162, coa:DR71_1496, coa:DR71_1138, coa:DR71_1139, rter:IDM49_06890, fpe:Ferpe_2010, coa:DR71_218, pdl:Pyrde_0918, coa:DR71_327, coa:DR71_346, coa:DR71_344, coa:DR71_362, coa:DR71_57, coa:DR71_514, coa:DR71_1552, coa:DR71_163, hgn:E6W36_08880, ccl:Clocl_1384, coa:DR71_246, coa:DR71_279